One subsystem of KBase model GCF_000164695.2, a genome-scale metabolic model of Rothia dentocariosa ATCC 17931: 4 reactions and 5 genes.
The model file names no subsystems; reactions are grouped by the subsystem or pathway that their identifiers have in BiGG, VMH, KEGG or MetaCyc, so a group may be only a fragment of its pathway.

1. 2C-methyl-D-erythritol 2,4 cyclodiphosphate dehydratase
   NADH + H+ + 2-C-methyl-D-erythritol2-4-cyclodiphosphate -> H2O + NAD + 1-Hydroxy-2-methyl-2-butenyl 4-diphosphate  (cytosol)
   Genes: ispG [HMPREF0733_RS07305]

2. thiazole phosphate synthesis
   ATP + L-Tyrosine + L-Cysteine + 1-deoxy-D-xylulose5-phosphate -> H2O + CO2 + PPi + AMP + L-Alanine + 2 H+ + 4-Methyl-5--2-phosphoethyl-thiazole + 4-Hydroxy-benzylalcohol  (cytosol)
   Genes: HMPREF0733_RS01530 and HMPREF0733_RS06180 and HMPREF0733_RS06185 and HMPREF0733_RS00355

3. 4-amino-2-methyl-5-phosphomethylpyrimidine synthetase
   H2O + NAD + AIR -> NADH + 2 Formate + 4 H+ + 4-Amino-5-phosphomethyl-2-methylpyrimidine  (cytosol)

4. S-adenosylmethione:2-demethylmenaquinone methyltransferase
   S-Adenosyl-L-methionine + 2-Demethylmenaquinone 8 -> S-Adenosyl-homocysteine + H+ + Menaquinone 8  (cytosol)

Genes: ispG, HMPREF0733_RS01530, HMPREF0733_RS06180, HMPREF0733_RS06185, HMPREF0733_RS00355

Subsystem: Cofactor and Prosthetic Group Biosynthesis